One subsystem of pcSecKmarx_NG (edkerk/pcSecYeastSpecies), a genome-scale metabolic model of an organism or community that the file does not name: 21501 reactions and 269 genes (part 99 of 104).
The model file names no subsystems; reactions are grouped by the subsystem or pathway that their identifiers have in BiGG, VMH, KEGG or MetaCyc, so a group may be only a fragment of its pathway.

reaction | equation | compartment | EC | gene rule | PMID
symport: H+, xylitol [e]<=>[c] | H+ [cytoplasm] + xylitol [cytoplasm] -> H+ [extracellular] + xylitol [extracellular] | several | - | KLMA_50362 | -
symport: H+, xylitol [e]<=>[c] | H+ [extracellular] + xylitol [extracellular] -> H+ [cytoplasm] + xylitol [cytoplasm] | several | - | KLMA_20402 | -
symport: H+, xylitol [e]<=>[c] | H+ [cytoplasm] + xylitol [cytoplasm] -> H+ [extracellular] + xylitol [extracellular] | several | - | KLMA_20402 | -
symport: H+, xylitol [e]<=>[c] | H+ [extracellular] + xylitol [extracellular] -> H+ [cytoplasm] + xylitol [cytoplasm] | several | - | KLMA_20580 | -
symport: H+, xylitol [e]<=>[c] | H+ [cytoplasm] + xylitol [cytoplasm] -> H+ [extracellular] + xylitol [extracellular] | several | - | KLMA_20580 | -
symport: H+, xylitol [e]<=>[c] | H+ [extracellular] + xylitol [extracellular] -> H+ [cytoplasm] + xylitol [cytoplasm] | several | - | KLMA_70050 | -
symport: H+, xylitol [e]<=>[c] | H+ [cytoplasm] + xylitol [cytoplasm] -> H+ [extracellular] + xylitol [extracellular] | several | - | KLMA_70050 | -
symport: H+, xylitol [e]<=>[c] | H+ [extracellular] + xylitol [extracellular] -> H+ [cytoplasm] + xylitol [cytoplasm] | several | - | KLMA_20830 | -
symport: H+, xylitol [e]<=>[c] | H+ [cytoplasm] + xylitol [cytoplasm] -> H+ [extracellular] + xylitol [extracellular] | several | - | KLMA_20830 | -
symport: H+, xylitol [e]<=>[c] | H+ [extracellular] + xylitol [extracellular] -> H+ [cytoplasm] + xylitol [cytoplasm] | several | - | KLMA_30010 | -
symport: H+, xylitol [e]<=>[c] | H+ [cytoplasm] + xylitol [cytoplasm] -> H+ [extracellular] + xylitol [extracellular] | several | - | KLMA_30010 | -
symport: H+, xylitol [e]<=>[c] | H+ [extracellular] + xylitol [extracellular] -> H+ [cytoplasm] + xylitol [cytoplasm] | several | - | KLMA_30728 | -
symport: H+, xylitol [e]<=>[c] | H+ [cytoplasm] + xylitol [cytoplasm] -> H+ [extracellular] + xylitol [extracellular] | several | - | KLMA_30728 | -
symport: H+, xylitol [e]<=>[c] | H+ [extracellular] + xylitol [extracellular] -> H+ [cytoplasm] + xylitol [cytoplasm] | several | - | KLMA_80005 | -
symport: H+, xylitol [e]<=>[c] | H+ [cytoplasm] + xylitol [cytoplasm] -> H+ [extracellular] + xylitol [extracellular] | several | - | KLMA_80005 | -
symport: H+, xylitol [e]<=>[c] | H+ [extracellular] + xylitol [extracellular] -> H+ [cytoplasm] + xylitol [cytoplasm] | several | - | KLMA_20638 | -
symport: H+, xylitol [e]<=>[c] | H+ [cytoplasm] + xylitol [cytoplasm] -> H+ [extracellular] + xylitol [extracellular] | several | - | KLMA_20638 | -
symport: H+, xylitol [e]<=>[c] | H+ [extracellular] + xylitol [extracellular] -> H+ [cytoplasm] + xylitol [cytoplasm] | several | - | KLMA_50363 | -
symport: H+, xylitol [e]<=>[c] | H+ [cytoplasm] + xylitol [cytoplasm] -> H+ [extracellular] + xylitol [extracellular] | several | - | KLMA_50363 | -
symport: H+, xylitol [e]<=>[c] | H+ [extracellular] + xylitol [extracellular] -> H+ [cytoplasm] + xylitol [cytoplasm] | several | - | KLMA_10545 | -
symport: H+, xylitol [e]<=>[c] | H+ [cytoplasm] + xylitol [cytoplasm] -> H+ [extracellular] + xylitol [extracellular] | several | - | KLMA_10545 | -
symport: H+, xylitol [e]<=>[c] | H+ [extracellular] + xylitol [extracellular] -> H+ [cytoplasm] + xylitol [cytoplasm] | several | - | KLMA_50364 | -
symport: H+, xylitol [e]<=>[c] | H+ [cytoplasm] + xylitol [cytoplasm] -> H+ [extracellular] + xylitol [extracellular] | several | - | KLMA_50364 | -
symport: H+, xylitol [e]<=>[c] | H+ [extracellular] + xylitol [extracellular] -> H+ [cytoplasm] + xylitol [cytoplasm] | several | - | KLMA_60507 | -
symport: H+, xylitol [e]<=>[c] | H+ [cytoplasm] + xylitol [cytoplasm] -> H+ [extracellular] + xylitol [extracellular] | several | - | KLMA_60507 | -
symport: H+, xylitol [e]<=>[c] | H+ [extracellular] + xylitol [extracellular] -> H+ [cytoplasm] + xylitol [cytoplasm] | several | - | KLMA_30607 | -
symport: H+, xylitol [e]<=>[c] | H+ [cytoplasm] + xylitol [cytoplasm] -> H+ [extracellular] + xylitol [extracellular] | several | - | KLMA_30607 | -
symport: H+, xylitol [e]<=>[c] | H+ [extracellular] + xylitol [extracellular] -> H+ [cytoplasm] + xylitol [cytoplasm] | several | - | KLMA_60180 | -
symport: H+, xylitol [e]<=>[c] | H+ [cytoplasm] + xylitol [cytoplasm] -> H+ [extracellular] + xylitol [extracellular] | several | - | KLMA_60180 | -
symport: H+, xylitol [e]<=>[c] | H+ [extracellular] + xylitol [extracellular] -> H+ [cytoplasm] + xylitol [cytoplasm] | several | - | KLMA_70145 | -
symport: H+, xylitol [e]<=>[c] | H+ [cytoplasm] + xylitol [cytoplasm] -> H+ [extracellular] + xylitol [extracellular] | several | - | KLMA_70145 | -
symport: H+, xylitol [e]<=>[c] | H+ [extracellular] + xylitol [extracellular] -> H+ [cytoplasm] + xylitol [cytoplasm] | several | - | KLMA_80101 | -
symport: H+, xylitol [e]<=>[c] | H+ [cytoplasm] + xylitol [cytoplasm] -> H+ [extracellular] + xylitol [extracellular] | several | - | KLMA_80101 | -
symport: H+, xylitol [e]<=>[c] | H+ [extracellular] + xylitol [extracellular] -> H+ [cytoplasm] + xylitol [cytoplasm] | several | - | KLMA_10546 | -
symport: H+, xylitol [e]<=>[c] | H+ [cytoplasm] + xylitol [cytoplasm] -> H+ [extracellular] + xylitol [extracellular] | several | - | KLMA_10546 | -
symport: H+, xylitol [e]<=>[c] | H+ [extracellular] + xylitol [extracellular] -> H+ [cytoplasm] + xylitol [cytoplasm] | several | - | KLMA_10547 | -
symport: H+, xylitol [e]<=>[c] | H+ [cytoplasm] + xylitol [cytoplasm] -> H+ [extracellular] + xylitol [extracellular] | several | - | KLMA_10547 | -
symport: H+, xylitol [e]<=>[c] | H+ [extracellular] + xylitol [extracellular] -> H+ [cytoplasm] + xylitol [cytoplasm] | several | - | KLMA_50032 | -
symport: H+, xylitol [e]<=>[c] | H+ [cytoplasm] + xylitol [cytoplasm] -> H+ [extracellular] + xylitol [extracellular] | several | - | KLMA_50032 | -
symport: H+, xylitol [e]<=>[c] | H+ [extracellular] + xylitol [extracellular] -> H+ [cytoplasm] + xylitol [cytoplasm] | several | - | KLMA_80389 | -
symport: H+, xylitol [e]<=>[c] | H+ [cytoplasm] + xylitol [cytoplasm] -> H+ [extracellular] + xylitol [extracellular] | several | - | KLMA_80389 | -
symport: H+, xylitol [e]<=>[c] | H+ [extracellular] + xylitol [extracellular] -> H+ [cytoplasm] + xylitol [cytoplasm] | several | - | KLMA_70003 | -
symport: H+, xylitol [e]<=>[c] | H+ [cytoplasm] + xylitol [cytoplasm] -> H+ [extracellular] + xylitol [extracellular] | several | - | KLMA_70003 | -
symport: H+, xylitol [e]<=>[c] | H+ [extracellular] + xylitol [extracellular] -> H+ [cytoplasm] + xylitol [cytoplasm] | several | - | KLMA_80273 | -
symport: H+, xylitol [e]<=>[c] | H+ [cytoplasm] + xylitol [cytoplasm] -> H+ [extracellular] + xylitol [extracellular] | several | - | KLMA_80273 | -
symport: H+, xylitol [e]<=>[c] | H+ [extracellular] + xylitol [extracellular] -> H+ [cytoplasm] + xylitol [cytoplasm] | several | - | KLMA_50360 | -
symport: H+, xylitol [e]<=>[c] | H+ [cytoplasm] + xylitol [cytoplasm] -> H+ [extracellular] + xylitol [extracellular] | several | - | KLMA_50360 | -
symport: H+, xylitol [e]<=>[c] | H+ [extracellular] + xylitol [extracellular] -> H+ [cytoplasm] + xylitol [cytoplasm] | several | - | KLMA_50361 | -
symport: H+, xylitol [e]<=>[c] | H+ [cytoplasm] + xylitol [cytoplasm] -> H+ [extracellular] + xylitol [extracellular] | several | - | KLMA_50361 | -
symport: putrescine, H+ [e]=>[c] | H+ [extracellular] + putrescine [extracellular] -> H+ [cytoplasm] + putrescine [cytoplasm] | several | - | KLMA_50040 | -
antiport: H+, putrescine [e]<=>[c] | putrescine [cytoplasm] + H+ [extracellular] -> H+ [cytoplasm] + putrescine [extracellular] | several | - | KLMA_10789 | -
symport: putrescine, H+ [e]=>[c] | H+ [extracellular] + putrescine [extracellular] -> H+ [cytoplasm] + putrescine [cytoplasm] | several | - | KLMA_20833 | -
antiport: H+, putrescine [e]<=>[c] | putrescine [cytoplasm] + H+ [extracellular] -> H+ [cytoplasm] + putrescine [extracellular] | several | - | KLMA_50233 | -
symport: putrescine, H+ [e]=>[c] | H+ [extracellular] + putrescine [extracellular] -> H+ [cytoplasm] + putrescine [cytoplasm] | several | - | KLMA_50637 | -
antiport: H+, putrescine [e]<=>[c] | putrescine [cytoplasm] + H+ [extracellular] -> H+ [cytoplasm] + putrescine [extracellular] | several | - | KLMA_40096 | -
symport: putrescine, H+ [e]=>[c] | H+ [extracellular] + putrescine [extracellular] -> H+ [cytoplasm] + putrescine [cytoplasm] | several | - | KLMA_10106 | -
antiport: H+, putrescine [e]<=>[c] | putrescine [cytoplasm] + H+ [extracellular] -> H+ [cytoplasm] + putrescine [extracellular] | several | - | KLMA_20544 | -
symport: putrescine, H+ [e]=>[c] | H+ [extracellular] + putrescine [extracellular] -> H+ [cytoplasm] + putrescine [cytoplasm] | several | - | KLMA_60074 | -
antiport: H+, putrescine [e]<=>[c] | putrescine [cytoplasm] + H+ [extracellular] -> H+ [cytoplasm] + putrescine [extracellular] | several | - | KLMA_10386 | -
symport: putrescine, H+ [e]=>[c] | H+ [extracellular] + putrescine [extracellular] -> H+ [cytoplasm] + putrescine [cytoplasm] | several | - | KLMA_10394 | -
symport: putrescine, H+ [e]=>[c] | H+ [extracellular] + putrescine [extracellular] -> H+ [cytoplasm] + putrescine [cytoplasm] | several | - | KLMA_10071 | -
symport: putrescine, H+ [e]=>[c] | H+ [extracellular] + putrescine [extracellular] -> H+ [cytoplasm] + putrescine [cytoplasm] | several | - | KLMA_80054 | -
symport: putrescine, H+ [e]=>[c] | H+ [extracellular] + putrescine [extracellular] -> H+ [cytoplasm] + putrescine [cytoplasm] | several | - | KLMA_30509 | -
symport: putrescine, H+ [e]=>[c] | H+ [extracellular] + putrescine [extracellular] -> H+ [cytoplasm] + putrescine [cytoplasm] | several | - | KLMA_10107 | -
symport: putrescine, H+ [e]=>[c] | H+ [extracellular] + putrescine [extracellular] -> H+ [cytoplasm] + putrescine [cytoplasm] | several | - | KLMA_30073 | -
symport: putrescine, H+ [e]=>[c] | H+ [extracellular] + putrescine [extracellular] -> H+ [cytoplasm] + putrescine [cytoplasm] | several | - | KLMA_70214 | -
symport: putrescine, H+ [e]=>[c] | H+ [extracellular] + putrescine [extracellular] -> H+ [cytoplasm] + putrescine [cytoplasm] | several | - | KLMA_30017 | -
symport: putrescine, H+ [e]=>[c] | H+ [extracellular] + putrescine [extracellular] -> H+ [cytoplasm] + putrescine [cytoplasm] | several | - | KLMA_60221 | -
symport: putrescine, H+ [e]=>[c] | H+ [extracellular] + putrescine [extracellular] -> H+ [cytoplasm] + putrescine [cytoplasm] | several | - | KLMA_50232 | -
symport: putrescine, H+ [e]=>[c] | H+ [extracellular] + putrescine [extracellular] -> H+ [cytoplasm] + putrescine [cytoplasm] | several | - | KLMA_30352 | -
symport: putrescine, H+ [e]=>[c] | H+ [extracellular] + putrescine [extracellular] -> H+ [cytoplasm] + putrescine [cytoplasm] | several | - | KLMA_50507 | -
symport: putrescine, H+ [e]=>[c] | H+ [extracellular] + putrescine [extracellular] -> H+ [cytoplasm] + putrescine [cytoplasm] | several | - | KLMA_10532 | -
symport: putrescine, H+ [e]=>[c] | H+ [extracellular] + putrescine [extracellular] -> H+ [cytoplasm] + putrescine [cytoplasm] | several | - | KLMA_10386 | -
symport: putrescine, H+ [e]=>[c] | H+ [extracellular] + putrescine [extracellular] -> H+ [cytoplasm] + putrescine [cytoplasm] | several | - | KLMA_70384 | -
symport: putrescine, H+ [e]=>[c] | H+ [extracellular] + putrescine [extracellular] -> H+ [cytoplasm] + putrescine [cytoplasm] | several | - | KLMA_80006 | -
symport: putrescine, H+ [e]=>[c] | H+ [extracellular] + putrescine [extracellular] -> H+ [cytoplasm] + putrescine [cytoplasm] | several | - | KLMA_80007 | -
symport: putrescine, H+ [e]=>[c] | H+ [extracellular] + putrescine [extracellular] -> H+ [cytoplasm] + putrescine [cytoplasm] | several | - | KLMA_10102 | -
symport: putrescine, H+ [e]=>[c] | H+ [extracellular] + putrescine [extracellular] -> H+ [cytoplasm] + putrescine [cytoplasm] | several | - | KLMA_70424 | -
symport: putrescine, H+ [e]=>[c] | H+ [extracellular] + putrescine [extracellular] -> H+ [cytoplasm] + putrescine [cytoplasm] | several | - | KLMA_80233 | -
symport: putrescine, H+ [e]=>[c] | H+ [extracellular] + putrescine [extracellular] -> H+ [cytoplasm] + putrescine [cytoplasm] | several | - | KLMA_70152 | -
symport: putrescine, H+ [e]=>[c] | H+ [extracellular] + putrescine [extracellular] -> H+ [cytoplasm] + putrescine [cytoplasm] | several | - | KLMA_80122 | -
symport: putrescine, H+ [e]=>[c] | H+ [extracellular] + putrescine [extracellular] -> H+ [cytoplasm] + putrescine [cytoplasm] | several | - | KLMA_40123 | -
symport: putrescine, H+ [e]=>[c] | H+ [extracellular] + putrescine [extracellular] -> H+ [cytoplasm] + putrescine [cytoplasm] | several | - | KLMA_10005 | -
antiport: H+, putrescine [e]<=>[c] | H+ [cytoplasm] + putrescine [extracellular] -> putrescine [cytoplasm] + H+ [extracellular] | several | - | KLMA_10789 | -
antiport: H+, putrescine [e]<=>[c] | H+ [cytoplasm] + putrescine [extracellular] -> putrescine [cytoplasm] + H+ [extracellular] | several | - | KLMA_50233 | -
antiport: H+, putrescine [e]<=>[c] | H+ [cytoplasm] + putrescine [extracellular] -> putrescine [cytoplasm] + H+ [extracellular] | several | - | KLMA_40096 | -
antiport: H+, putrescine [e]<=>[c] | H+ [cytoplasm] + putrescine [extracellular] -> putrescine [cytoplasm] + H+ [extracellular] | several | - | KLMA_20544 | -
antiport: H+, putrescine [e]<=>[c] | H+ [cytoplasm] + putrescine [extracellular] -> putrescine [cytoplasm] + H+ [extracellular] | several | - | KLMA_10386 | -
symport: spermidine, H+ [e]=>[c] | H+ [extracellular] + spermidine [extracellular] -> H+ [cytoplasm] + spermidine [cytoplasm] | several | - | KLMA_50040 | -
antiport: H+, spermidine [e]<=>[c] | spermidine [cytoplasm] + H+ [extracellular] -> H+ [cytoplasm] + spermidine [extracellular] | several | - | KLMA_10789 | -
symport: spermidine, H+ [e]=>[c] | H+ [extracellular] + spermidine [extracellular] -> H+ [cytoplasm] + spermidine [cytoplasm] | several | - | KLMA_20833 | -
antiport: H+, spermidine [e]<=>[c] | spermidine [cytoplasm] + H+ [extracellular] -> H+ [cytoplasm] + spermidine [extracellular] | several | - | KLMA_50233 | -
symport: spermidine, H+ [e]=>[c] | H+ [extracellular] + spermidine [extracellular] -> H+ [cytoplasm] + spermidine [cytoplasm] | several | - | KLMA_50637 | -
antiport: H+, spermidine [e]<=>[c] | spermidine [cytoplasm] + H+ [extracellular] -> H+ [cytoplasm] + spermidine [extracellular] | several | - | KLMA_40096 | -
symport: spermidine, H+ [e]=>[c] | H+ [extracellular] + spermidine [extracellular] -> H+ [cytoplasm] + spermidine [cytoplasm] | several | - | KLMA_10106 | -
antiport: H+, spermidine [e]<=>[c] | spermidine [cytoplasm] + H+ [extracellular] -> H+ [cytoplasm] + spermidine [extracellular] | several | - | KLMA_20544 | -
symport: spermidine, H+ [e]=>[c] | H+ [extracellular] + spermidine [extracellular] -> H+ [cytoplasm] + spermidine [cytoplasm] | several | - | KLMA_60074 | -
antiport: H+, spermidine [e]<=>[c] | spermidine [cytoplasm] + H+ [extracellular] -> H+ [cytoplasm] + spermidine [extracellular] | several | - | KLMA_10386 | -
symport: spermidine, H+ [e]=>[c] | H+ [extracellular] + spermidine [extracellular] -> H+ [cytoplasm] + spermidine [cytoplasm] | several | - | KLMA_10394 | -
symport: spermidine, H+ [e]=>[c] | H+ [extracellular] + spermidine [extracellular] -> H+ [cytoplasm] + spermidine [cytoplasm] | several | - | KLMA_10071 | -
symport: spermidine, H+ [e]=>[c] | H+ [extracellular] + spermidine [extracellular] -> H+ [cytoplasm] + spermidine [cytoplasm] | several | - | KLMA_80054 | -
symport: spermidine, H+ [e]=>[c] | H+ [extracellular] + spermidine [extracellular] -> H+ [cytoplasm] + spermidine [cytoplasm] | several | - | KLMA_30509 | -
symport: spermidine, H+ [e]=>[c] | H+ [extracellular] + spermidine [extracellular] -> H+ [cytoplasm] + spermidine [cytoplasm] | several | - | KLMA_10107 | -
symport: spermidine, H+ [e]=>[c] | H+ [extracellular] + spermidine [extracellular] -> H+ [cytoplasm] + spermidine [cytoplasm] | several | - | KLMA_30073 | -
symport: spermidine, H+ [e]=>[c] | H+ [extracellular] + spermidine [extracellular] -> H+ [cytoplasm] + spermidine [cytoplasm] | several | - | KLMA_70214 | -
symport: spermidine, H+ [e]=>[c] | H+ [extracellular] + spermidine [extracellular] -> H+ [cytoplasm] + spermidine [cytoplasm] | several | - | KLMA_30017 | -
symport: spermidine, H+ [e]=>[c] | H+ [extracellular] + spermidine [extracellular] -> H+ [cytoplasm] + spermidine [cytoplasm] | several | - | KLMA_60221 | -
symport: spermidine, H+ [e]=>[c] | H+ [extracellular] + spermidine [extracellular] -> H+ [cytoplasm] + spermidine [cytoplasm] | several | - | KLMA_50232 | -
symport: spermidine, H+ [e]=>[c] | H+ [extracellular] + spermidine [extracellular] -> H+ [cytoplasm] + spermidine [cytoplasm] | several | - | KLMA_30352 | -
symport: spermidine, H+ [e]=>[c] | H+ [extracellular] + spermidine [extracellular] -> H+ [cytoplasm] + spermidine [cytoplasm] | several | - | KLMA_50507 | -
symport: spermidine, H+ [e]=>[c] | H+ [extracellular] + spermidine [extracellular] -> H+ [cytoplasm] + spermidine [cytoplasm] | several | - | KLMA_10532 | -
symport: spermidine, H+ [e]=>[c] | H+ [extracellular] + spermidine [extracellular] -> H+ [cytoplasm] + spermidine [cytoplasm] | several | - | KLMA_10386 | -
symport: spermidine, H+ [e]=>[c] | H+ [extracellular] + spermidine [extracellular] -> H+ [cytoplasm] + spermidine [cytoplasm] | several | - | KLMA_70384 | -
symport: spermidine, H+ [e]=>[c] | H+ [extracellular] + spermidine [extracellular] -> H+ [cytoplasm] + spermidine [cytoplasm] | several | - | KLMA_80006 | -
symport: spermidine, H+ [e]=>[c] | H+ [extracellular] + spermidine [extracellular] -> H+ [cytoplasm] + spermidine [cytoplasm] | several | - | KLMA_80007 | -
symport: spermidine, H+ [e]=>[c] | H+ [extracellular] + spermidine [extracellular] -> H+ [cytoplasm] + spermidine [cytoplasm] | several | - | KLMA_10102 | -
symport: spermidine, H+ [e]=>[c] | H+ [extracellular] + spermidine [extracellular] -> H+ [cytoplasm] + spermidine [cytoplasm] | several | - | KLMA_70424 | -
symport: spermidine, H+ [e]=>[c] | H+ [extracellular] + spermidine [extracellular] -> H+ [cytoplasm] + spermidine [cytoplasm] | several | - | KLMA_80233 | -
symport: spermidine, H+ [e]=>[c] | H+ [extracellular] + spermidine [extracellular] -> H+ [cytoplasm] + spermidine [cytoplasm] | several | - | KLMA_70152 | -
symport: spermidine, H+ [e]=>[c] | H+ [extracellular] + spermidine [extracellular] -> H+ [cytoplasm] + spermidine [cytoplasm] | several | - | KLMA_80122 | -
symport: spermidine, H+ [e]=>[c] | H+ [extracellular] + spermidine [extracellular] -> H+ [cytoplasm] + spermidine [cytoplasm] | several | - | KLMA_40123 | -
symport: spermidine, H+ [e]=>[c] | H+ [extracellular] + spermidine [extracellular] -> H+ [cytoplasm] + spermidine [cytoplasm] | several | - | KLMA_10005 | -
antiport: H+, spermidine [e]<=>[c] | H+ [cytoplasm] + spermidine [extracellular] -> spermidine [cytoplasm] + H+ [extracellular] | several | - | KLMA_10789 | -
antiport: H+, spermidine [e]<=>[c] | H+ [cytoplasm] + spermidine [extracellular] -> spermidine [cytoplasm] + H+ [extracellular] | several | - | KLMA_50233 | -
antiport: H+, spermidine [e]<=>[c] | H+ [cytoplasm] + spermidine [extracellular] -> spermidine [cytoplasm] + H+ [extracellular] | several | - | KLMA_40096 | -
antiport: H+, spermidine [e]<=>[c] | H+ [cytoplasm] + spermidine [extracellular] -> spermidine [cytoplasm] + H+ [extracellular] | several | - | KLMA_20544 | -
antiport: H+, spermidine [e]<=>[c] | H+ [cytoplasm] + spermidine [extracellular] -> spermidine [cytoplasm] + H+ [extracellular] | several | - | KLMA_10386 | -
symport: spermine, H+ [e]=>[c] | H+ [extracellular] + spermine [extracellular] -> H+ [cytoplasm] + spermine [cytoplasm] | several | - | KLMA_50040 | -
antiport: spermine, H+ [e]<=>[c] | spermine [cytoplasm] + H+ [extracellular] -> H+ [cytoplasm] + spermine [extracellular] | several | - | KLMA_10789 | -
symport: spermine, H+ [e]=>[c] | H+ [extracellular] + spermine [extracellular] -> H+ [cytoplasm] + spermine [cytoplasm] | several | - | KLMA_20833 | -
antiport: spermine, H+ [e]<=>[c] | spermine [cytoplasm] + H+ [extracellular] -> H+ [cytoplasm] + spermine [extracellular] | several | - | KLMA_50233 | -
symport: spermine, H+ [e]=>[c] | H+ [extracellular] + spermine [extracellular] -> H+ [cytoplasm] + spermine [cytoplasm] | several | - | KLMA_50637 | -
antiport: spermine, H+ [e]<=>[c] | spermine [cytoplasm] + H+ [extracellular] -> H+ [cytoplasm] + spermine [extracellular] | several | - | KLMA_40096 | -
symport: spermine, H+ [e]=>[c] | H+ [extracellular] + spermine [extracellular] -> H+ [cytoplasm] + spermine [cytoplasm] | several | - | KLMA_10106 | -
antiport: spermine, H+ [e]<=>[c] | spermine [cytoplasm] + H+ [extracellular] -> H+ [cytoplasm] + spermine [extracellular] | several | - | KLMA_20544 | -
symport: spermine, H+ [e]=>[c] | H+ [extracellular] + spermine [extracellular] -> H+ [cytoplasm] + spermine [cytoplasm] | several | - | KLMA_60074 | -
antiport: spermine, H+ [e]<=>[c] | spermine [cytoplasm] + H+ [extracellular] -> H+ [cytoplasm] + spermine [extracellular] | several | - | KLMA_10386 | -
symport: spermine, H+ [e]=>[c] | H+ [extracellular] + spermine [extracellular] -> H+ [cytoplasm] + spermine [cytoplasm] | several | - | KLMA_10394 | -
symport: spermine, H+ [e]=>[c] | H+ [extracellular] + spermine [extracellular] -> H+ [cytoplasm] + spermine [cytoplasm] | several | - | KLMA_10071 | -
symport: spermine, H+ [e]=>[c] | H+ [extracellular] + spermine [extracellular] -> H+ [cytoplasm] + spermine [cytoplasm] | several | - | KLMA_80054 | -
symport: spermine, H+ [e]=>[c] | H+ [extracellular] + spermine [extracellular] -> H+ [cytoplasm] + spermine [cytoplasm] | several | - | KLMA_30509 | -
symport: spermine, H+ [e]=>[c] | H+ [extracellular] + spermine [extracellular] -> H+ [cytoplasm] + spermine [cytoplasm] | several | - | KLMA_10107 | -
symport: spermine, H+ [e]=>[c] | H+ [extracellular] + spermine [extracellular] -> H+ [cytoplasm] + spermine [cytoplasm] | several | - | KLMA_30073 | -
symport: spermine, H+ [e]=>[c] | H+ [extracellular] + spermine [extracellular] -> H+ [cytoplasm] + spermine [cytoplasm] | several | - | KLMA_70214 | -
symport: spermine, H+ [e]=>[c] | H+ [extracellular] + spermine [extracellular] -> H+ [cytoplasm] + spermine [cytoplasm] | several | - | KLMA_30017 | -
symport: spermine, H+ [e]=>[c] | H+ [extracellular] + spermine [extracellular] -> H+ [cytoplasm] + spermine [cytoplasm] | several | - | KLMA_60221 | -
symport: spermine, H+ [e]=>[c] | H+ [extracellular] + spermine [extracellular] -> H+ [cytoplasm] + spermine [cytoplasm] | several | - | KLMA_50232 | -
symport: spermine, H+ [e]=>[c] | H+ [extracellular] + spermine [extracellular] -> H+ [cytoplasm] + spermine [cytoplasm] | several | - | KLMA_30352 | -
symport: spermine, H+ [e]=>[c] | H+ [extracellular] + spermine [extracellular] -> H+ [cytoplasm] + spermine [cytoplasm] | several | - | KLMA_50507 | -
symport: spermine, H+ [e]=>[c] | H+ [extracellular] + spermine [extracellular] -> H+ [cytoplasm] + spermine [cytoplasm] | several | - | KLMA_10532 | -
symport: spermine, H+ [e]=>[c] | H+ [extracellular] + spermine [extracellular] -> H+ [cytoplasm] + spermine [cytoplasm] | several | - | KLMA_10386 | -
symport: spermine, H+ [e]=>[c] | H+ [extracellular] + spermine [extracellular] -> H+ [cytoplasm] + spermine [cytoplasm] | several | - | KLMA_70384 | -
symport: spermine, H+ [e]=>[c] | H+ [extracellular] + spermine [extracellular] -> H+ [cytoplasm] + spermine [cytoplasm] | several | - | KLMA_80006 | -
symport: spermine, H+ [e]=>[c] | H+ [extracellular] + spermine [extracellular] -> H+ [cytoplasm] + spermine [cytoplasm] | several | - | KLMA_80007 | -
symport: spermine, H+ [e]=>[c] | H+ [extracellular] + spermine [extracellular] -> H+ [cytoplasm] + spermine [cytoplasm] | several | - | KLMA_10102 | -
symport: spermine, H+ [e]=>[c] | H+ [extracellular] + spermine [extracellular] -> H+ [cytoplasm] + spermine [cytoplasm] | several | - | KLMA_70424 | -
symport: spermine, H+ [e]=>[c] | H+ [extracellular] + spermine [extracellular] -> H+ [cytoplasm] + spermine [cytoplasm] | several | - | KLMA_80233 | -
symport: spermine, H+ [e]=>[c] | H+ [extracellular] + spermine [extracellular] -> H+ [cytoplasm] + spermine [cytoplasm] | several | - | KLMA_70152 | -
symport: spermine, H+ [e]=>[c] | H+ [extracellular] + spermine [extracellular] -> H+ [cytoplasm] + spermine [cytoplasm] | several | - | KLMA_80122 | -
symport: spermine, H+ [e]=>[c] | H+ [extracellular] + spermine [extracellular] -> H+ [cytoplasm] + spermine [cytoplasm] | several | - | KLMA_40123 | -
symport: spermine, H+ [e]=>[c] | H+ [extracellular] + spermine [extracellular] -> H+ [cytoplasm] + spermine [cytoplasm] | several | - | KLMA_10005 | -
antiport: spermine, H+ [e]<=>[c] | H+ [cytoplasm] + spermine [extracellular] -> spermine [cytoplasm] + H+ [extracellular] | several | - | KLMA_10789 | -
antiport: spermine, H+ [e]<=>[c] | H+ [cytoplasm] + spermine [extracellular] -> spermine [cytoplasm] + H+ [extracellular] | several | - | KLMA_50233 | -
antiport: spermine, H+ [e]<=>[c] | H+ [cytoplasm] + spermine [extracellular] -> spermine [cytoplasm] + H+ [extracellular] | several | - | KLMA_40096 | -
antiport: spermine, H+ [e]<=>[c] | H+ [cytoplasm] + spermine [extracellular] -> spermine [cytoplasm] + H+ [extracellular] | several | - | KLMA_20544 | -
antiport: spermine, H+ [e]<=>[c] | H+ [cytoplasm] + spermine [extracellular] -> spermine [cytoplasm] + H+ [extracellular] | several | - | KLMA_10386 | -
symport: uridine, H+ [e]=>[c] | H+ [extracellular] + uridine [extracellular] -> H+ [cytoplasm] + uridine [cytoplasm] | several | - | KLMA_70083 | -
diffusion: uridine [e]<=>[c] | uridine [cytoplasm] -> uridine [extracellular] | several | - | KLMA_30234 | -
symport: uridine, H+ [e]=>[c] | H+ [extracellular] + uridine [extracellular] -> H+ [cytoplasm] + uridine [cytoplasm] | several | - | KLMA_10654 | -
symport: uridine, H+ [e]=>[c] | H+ [extracellular] + uridine [extracellular] -> H+ [cytoplasm] + uridine [cytoplasm] | several | - | KLMA_20221 | -
symport: uridine, H+ [e]=>[c] | H+ [extracellular] + uridine [extracellular] -> H+ [cytoplasm] + uridine [cytoplasm] | several | - | KLMA_50049 | -
symport: uridine, H+ [e]=>[c] | H+ [extracellular] + uridine [extracellular] -> H+ [cytoplasm] + uridine [cytoplasm] | several | - | KLMA_80015 | -
diffusion: uridine [e]<=>[c] | uridine [extracellular] -> uridine [cytoplasm] | several | - | KLMA_30234 | -
antiport: (R)-carnitine vs H+ [c]<=>[m] | H+ [mitochondrion] + (R)-carnitine [cytoplasm] -> H+ [cytoplasm] + (R)-carnitine [mitochondrion] | several | - | KLMA_80068 | -
antiport: (R)-carnitine vs H+ [c]<=>[m] | H+ [cytoplasm] + (R)-carnitine [mitochondrion] -> H+ [mitochondrion] + (R)-carnitine [cytoplasm] | several | - | KLMA_80068 | -
antiport: (R)-carnitine vs H+ [c]<=>[m] | H+ [mitochondrion] + (R)-carnitine [cytoplasm] -> H+ [cytoplasm] + (R)-carnitine [mitochondrion] | several | - | KLMA_70354 | -
antiport: (R)-carnitine vs H+ [c]<=>[m] | H+ [cytoplasm] + (R)-carnitine [mitochondrion] -> H+ [mitochondrion] + (R)-carnitine [cytoplasm] | several | - | KLMA_70354 | -
antiport: (R)-carnitine vs H+ [c]<=>[m] | H+ [mitochondrion] + (R)-carnitine [cytoplasm] -> H+ [cytoplasm] + (R)-carnitine [mitochondrion] | several | - | KLMA_60531 | -
antiport: (R)-carnitine vs H+ [c]<=>[m] | H+ [cytoplasm] + (R)-carnitine [mitochondrion] -> H+ [mitochondrion] + (R)-carnitine [cytoplasm] | several | - | KLMA_60531 | -
antiport: (R)-carnitine vs H+ [c]<=>[m] | H+ [mitochondrion] + (R)-carnitine [cytoplasm] -> H+ [cytoplasm] + (R)-carnitine [mitochondrion] | several | - | KLMA_80106 | -
antiport: (R)-carnitine vs H+ [c]<=>[m] | H+ [cytoplasm] + (R)-carnitine [mitochondrion] -> H+ [mitochondrion] + (R)-carnitine [cytoplasm] | several | - | KLMA_80106 | -
antiport: (R)-carnitine vs H+ [c]<=>[m] | H+ [mitochondrion] + (R)-carnitine [cytoplasm] -> H+ [cytoplasm] + (R)-carnitine [mitochondrion] | several | - | KLMA_60041 | -
antiport: (R)-carnitine vs H+ [c]<=>[m] | H+ [cytoplasm] + (R)-carnitine [mitochondrion] -> H+ [mitochondrion] + (R)-carnitine [cytoplasm] | several | - | KLMA_60041 | -
antiport: (R)-carnitine vs H+ [c]<=>[m] | H+ [mitochondrion] + (R)-carnitine [cytoplasm] -> H+ [cytoplasm] + (R)-carnitine [mitochondrion] | several | - | KLMA_30093 | -
antiport: (R)-carnitine vs H+ [c]<=>[m] | H+ [cytoplasm] + (R)-carnitine [mitochondrion] -> H+ [mitochondrion] + (R)-carnitine [cytoplasm] | several | - | KLMA_30093 | -
antiport: (R)-carnitine vs H+ [c]<=>[m] | H+ [mitochondrion] + (R)-carnitine [cytoplasm] -> H+ [cytoplasm] + (R)-carnitine [mitochondrion] | several | - | KLMA_20795 | -
antiport: (R)-carnitine vs H+ [c]<=>[m] | H+ [cytoplasm] + (R)-carnitine [mitochondrion] -> H+ [mitochondrion] + (R)-carnitine [cytoplasm] | several | - | KLMA_20795 | -
antiport: (R)-carnitine vs H+ [c]<=>[m] | H+ [mitochondrion] + (R)-carnitine [cytoplasm] -> H+ [cytoplasm] + (R)-carnitine [mitochondrion] | several | - | KLMA_20485 | -
antiport: (R)-carnitine vs H+ [c]<=>[m] | H+ [cytoplasm] + (R)-carnitine [mitochondrion] -> H+ [mitochondrion] + (R)-carnitine [cytoplasm] | several | - | KLMA_20485 | -
antiport: (R)-carnitine vs H+ [c]<=>[m] | H+ [mitochondrion] + (R)-carnitine [cytoplasm] -> H+ [cytoplasm] + (R)-carnitine [mitochondrion] | several | - | KLMA_50433 | -
antiport: (R)-carnitine vs H+ [c]<=>[m] | H+ [cytoplasm] + (R)-carnitine [mitochondrion] -> H+ [mitochondrion] + (R)-carnitine [cytoplasm] | several | - | KLMA_50433 | -
antiport: (R)-carnitine vs H+ [c]<=>[m] | H+ [mitochondrion] + (R)-carnitine [cytoplasm] -> H+ [cytoplasm] + (R)-carnitine [mitochondrion] | several | - | KLMA_50396 | -
antiport: (R)-carnitine vs H+ [c]<=>[m] | H+ [cytoplasm] + (R)-carnitine [mitochondrion] -> H+ [mitochondrion] + (R)-carnitine [cytoplasm] | several | - | KLMA_50396 | -
diffusion: (R)-carnitine [e]<=>[c] | (R)-carnitine [cytoplasm] -> (R)-carnitine [extracellular] | several | - | KLMA_20691 | -
diffusion: (R)-carnitine [e]<=>[c] | (R)-carnitine [extracellular] -> (R)-carnitine [cytoplasm] | several | - | KLMA_20691 | -
diffusion: (R)-carnitine [e]<=>[c] | (R)-carnitine [cytoplasm] -> (R)-carnitine [extracellular] | several | - | KLMA_60040 | -
diffusion: (R)-carnitine [e]<=>[c] | (R)-carnitine [extracellular] -> (R)-carnitine [cytoplasm] | several | - | KLMA_60040 | -
diffusion: (R)-carnitine [e]<=>[c] | (R)-carnitine [cytoplasm] -> (R)-carnitine [extracellular] | several | - | KLMA_20459 | -
diffusion: (R)-carnitine [e]<=>[c] | (R)-carnitine [extracellular] -> (R)-carnitine [cytoplasm] | several | - | KLMA_20459 | -
diffusion: (R)-carnitine [e]<=>[c] | (R)-carnitine [cytoplasm] -> (R)-carnitine [extracellular] | several | - | KLMA_80367 | -
diffusion: (R)-carnitine [e]<=>[c] | (R)-carnitine [extracellular] -> (R)-carnitine [cytoplasm] | several | - | KLMA_80367 | -
diffusion: (R)-carnitine [e]<=>[c] | (R)-carnitine [cytoplasm] -> (R)-carnitine [extracellular] | several | - | KLMA_50592 | -
diffusion: (R)-carnitine [e]<=>[c] | (R)-carnitine [extracellular] -> (R)-carnitine [cytoplasm] | several | - | KLMA_50592 | -
diffusion: (R)-carnitine [e]<=>[c] | (R)-carnitine [cytoplasm] -> (R)-carnitine [extracellular] | several | - | KLMA_10712 | -
diffusion: (R)-carnitine [e]<=>[c] | (R)-carnitine [extracellular] -> (R)-carnitine [cytoplasm] | several | - | KLMA_10712 | -
diffusion: (R)-carnitine [e]<=>[c] | (R)-carnitine [cytoplasm] -> (R)-carnitine [extracellular] | several | - | KLMA_50274 | -
diffusion: (R)-carnitine [e]<=>[c] | (R)-carnitine [extracellular] -> (R)-carnitine [cytoplasm] | several | - | KLMA_50274 | -
antiport: 2-oxoadipic acid vs H+ [c]<=>[m] | H+ [mitochondrion] + 2-oxoadipic acid [cytoplasm] -> H+ [cytoplasm] + 2-oxoadipic acid [mitochondrion] | several | - | KLMA_70354 | -
antiport: 2-oxoadipic acid vs H+ [c]<=>[m] | H+ [cytoplasm] + 2-oxoadipic acid [mitochondrion] -> H+ [mitochondrion] + 2-oxoadipic acid [cytoplasm] | several | - | KLMA_70354 | -
antiport: 2-oxoadipic acid vs H+ [c]<=>[m] | H+ [mitochondrion] + 2-oxoadipic acid [cytoplasm] -> H+ [cytoplasm] + 2-oxoadipic acid [mitochondrion] | several | - | KLMA_60531 | -
antiport: 2-oxoadipic acid vs H+ [c]<=>[m] | H+ [cytoplasm] + 2-oxoadipic acid [mitochondrion] -> H+ [mitochondrion] + 2-oxoadipic acid [cytoplasm] | several | - | KLMA_60531 | -
antiport: 2-oxoadipic acid vs H+ [c]<=>[m] | H+ [mitochondrion] + 2-oxoadipic acid [cytoplasm] -> H+ [cytoplasm] + 2-oxoadipic acid [mitochondrion] | several | - | KLMA_60041 | -
antiport: 2-oxoadipic acid vs H+ [c]<=>[m] | H+ [cytoplasm] + 2-oxoadipic acid [mitochondrion] -> H+ [mitochondrion] + 2-oxoadipic acid [cytoplasm] | several | - | KLMA_60041 | -
antiport: 2-oxoadipic acid vs H+ [c]<=>[m] | H+ [mitochondrion] + 2-oxoadipic acid [cytoplasm] -> H+ [cytoplasm] + 2-oxoadipic acid [mitochondrion] | several | - | KLMA_30093 | -
antiport: 2-oxoadipic acid vs H+ [c]<=>[m] | H+ [cytoplasm] + 2-oxoadipic acid [mitochondrion] -> H+ [mitochondrion] + 2-oxoadipic acid [cytoplasm] | several | - | KLMA_30093 | -
antiport: 2-oxoadipic acid vs H+ [c]<=>[m] | H+ [mitochondrion] + 2-oxoadipic acid [cytoplasm] -> H+ [cytoplasm] + 2-oxoadipic acid [mitochondrion] | several | - | KLMA_20795 | -
antiport: 2-oxoadipic acid vs H+ [c]<=>[m] | H+ [cytoplasm] + 2-oxoadipic acid [mitochondrion] -> H+ [mitochondrion] + 2-oxoadipic acid [cytoplasm] | several | - | KLMA_20795 | -
antiport: 2-oxoadipic acid vs H+ [c]<=>[m] | H+ [mitochondrion] + 2-oxoadipic acid [cytoplasm] -> H+ [cytoplasm] + 2-oxoadipic acid [mitochondrion] | several | - | KLMA_20485 | -
antiport: 2-oxoadipic acid vs H+ [c]<=>[m] | H+ [cytoplasm] + 2-oxoadipic acid [mitochondrion] -> H+ [mitochondrion] + 2-oxoadipic acid [cytoplasm] | several | - | KLMA_20485 | -
antiport: 2-oxoadipic acid vs H+ [c]<=>[m] | H+ [mitochondrion] + 2-oxoadipic acid [cytoplasm] -> H+ [cytoplasm] + 2-oxoadipic acid [mitochondrion] | several | - | KLMA_50433 | -
antiport: 2-oxoadipic acid vs H+ [c]<=>[m] | H+ [cytoplasm] + 2-oxoadipic acid [mitochondrion] -> H+ [mitochondrion] + 2-oxoadipic acid [cytoplasm] | several | - | KLMA_50433 | -
antiport: 2-oxoadipic acid vs H+ [c]<=>[m] | H+ [mitochondrion] + 2-oxoadipic acid [cytoplasm] -> H+ [cytoplasm] + 2-oxoadipic acid [mitochondrion] | several | - | KLMA_80068 | -
antiport: 2-oxoadipic acid vs H+ [c]<=>[m] | H+ [cytoplasm] + 2-oxoadipic acid [mitochondrion] -> H+ [mitochondrion] + 2-oxoadipic acid [cytoplasm] | several | - | KLMA_80068 | -
antiport: acetate vs H+ [c]<=>[e] | acetate [cytoplasm] + H+ [extracellular] -> H+ [cytoplasm] + acetate [extracellular] | several | - | KLMA_10519 | -
antiport: acetate vs H+ [c]<=>[e] | H+ [cytoplasm] + acetate [extracellular] -> acetate [cytoplasm] + H+ [extracellular] | several | - | KLMA_10519 | -
antiport: acetate vs H+ [c]<=>[e] | acetate [cytoplasm] + H+ [extracellular] -> H+ [cytoplasm] + acetate [extracellular] | several | - | KLMA_10008 | -
antiport: acetate vs H+ [c]<=>[e] | H+ [cytoplasm] + acetate [extracellular] -> acetate [cytoplasm] + H+ [extracellular] | several | - | KLMA_10008 | -
antiport: acetate vs H+ [c]<=>[e] | acetate [cytoplasm] + H+ [extracellular] -> H+ [cytoplasm] + acetate [extracellular] | several | - | KLMA_10010 | -
antiport: acetate vs H+ [c]<=>[e] | H+ [cytoplasm] + acetate [extracellular] -> acetate [cytoplasm] + H+ [extracellular] | several | - | KLMA_10010 | -
antiport: acetate vs H+ [c]<=>[e] | acetate [cytoplasm] + H+ [extracellular] -> H+ [cytoplasm] + acetate [extracellular] | several | - | KLMA_40087 | -
antiport: acetate vs H+ [c]<=>[e] | H+ [cytoplasm] + acetate [extracellular] -> acetate [cytoplasm] + H+ [extracellular] | several | - | KLMA_40087 | -
antiport: acetate vs H+ [c]<=>[e] | acetate [cytoplasm] + H+ [extracellular] -> H+ [cytoplasm] + acetate [extracellular] | several | - | KLMA_40627 | -
antiport: acetate vs H+ [c]<=>[e] | H+ [cytoplasm] + acetate [extracellular] -> acetate [cytoplasm] + H+ [extracellular] | several | - | KLMA_40627 | -
antiport: acetate vs H+ [c]<=>[e] | acetate [cytoplasm] + H+ [extracellular] -> H+ [cytoplasm] + acetate [extracellular] | several | - | KLMA_30276 | -
antiport: acetate vs H+ [c]<=>[e] | H+ [cytoplasm] + acetate [extracellular] -> acetate [cytoplasm] + H+ [extracellular] | several | - | KLMA_30276 | -
antiport: acetate vs H+ [c]<=>[e] | acetate [cytoplasm] + H+ [extracellular] -> H+ [cytoplasm] + acetate [extracellular] | several | - | KLMA_20151 | -
antiport: acetate vs H+ [c]<=>[e] | H+ [cytoplasm] + acetate [extracellular] -> acetate [cytoplasm] + H+ [extracellular] | several | - | KLMA_20151 | -
antiport: acetate vs H+ [c]<=>[e] | acetate [cytoplasm] + H+ [extracellular] -> H+ [cytoplasm] + acetate [extracellular] | several | - | KLMA_40084 | -
antiport: acetate vs H+ [c]<=>[e] | H+ [cytoplasm] + acetate [extracellular] -> acetate [cytoplasm] + H+ [extracellular] | several | - | KLMA_40084 | -
antiport: acetate vs H+ [c]<=>[e] | acetate [cytoplasm] + H+ [extracellular] -> H+ [cytoplasm] + acetate [extracellular] | several | - | KLMA_50139 | -
antiport: acetate vs H+ [c]<=>[e] | H+ [cytoplasm] + acetate [extracellular] -> acetate [cytoplasm] + H+ [extracellular] | several | - | KLMA_50139 | -
diffusion: acetate [c]<=>[m] | acetate [cytoplasm] -> acetate [mitochondrion] | several | - | KLMA_60040 | -
diffusion: acetate [c]<=>[m] | acetate [mitochondrion] -> acetate [cytoplasm] | several | - | KLMA_60040 | -
diffusion: acetate [e]<=>[c] | acetate [cytoplasm] -> acetate [extracellular] | several | - | KLMA_80367 | -
diffusion: acetate [e]<=>[c] | acetate [extracellular] -> acetate [cytoplasm] | several | - | KLMA_80367 | -

Subsystem: Transport